bg11-EX_photon_e:159.35-EX_no3_e:0.08-no_N_7d_28Context_Model (extrevaro/e-merlin): Threonine and Lysine Metabolism
Organism: an organism or community that the file does not name
11 reactions and 11 genes.
The model file names no subsystems; reactions are grouped by the subsystem or pathway that their identifiers have in BiGG, VMH, KEGG or MetaCyc, so a group may be only a fragment of its pathway.

1. Aspartate kinase, EC 2.7.2.4
   ATP C10H12N5O13P3 + L-Aspartate -> ADP C10H12N5O10P2 + 4-Phospho-L-aspartate  (cytosol)
   Genes: SGL_RS17290

2. Aspartate-semialdehyde dehydrogenase, EC 1.2.1.11
   H+ + Nicotinamide adenine dinucleotide phosphate - reduced + 4-Phospho-L-aspartate -> Nicotinamide adenine dinucleotide phosphate + Phosphate + L-Aspartate 4-semialdehyde  (cytosol)
   Genes: SGL_RS16920

3. Dihydrodipicolinate synthase
   Pyruvate + L-Aspartate 4-semialdehyde -> 2 H2O + H+ + 2,3-Dihydrodipicolinate  (cytosol)
   Genes: SGL_RS16925

4. Dihydrodipicolinate reductase (NADPH), EC 1.3.1.26
   H+ + Nicotinamide adenine dinucleotide phosphate - reduced + 2,3-Dihydrodipicolinate -> Nicotinamide adenine dinucleotide phosphate + 2,3,4,5-Tetrahydrodipicolinate  (cytosol)
   Genes: SGL_RS02200

5. Tetrahydrodipicolinate succinylase, EC 2.3.1.117
   H2O + 2,3,4,5-Tetrahydrodipicolinate + Succinyl-CoA -> Coenzyme A + N-Succinyl-2-L-amino-6-oxoheptanedioate  (cytosol)

6. Succinyldiaminopimelate transaminase, EC 2.6.1.17
   2-Oxoglutarate + N-Succinyl-LL-2,6-diaminoheptanedioate <-> L-Glutamate + N-Succinyl-2-L-amino-6-oxoheptanedioate  (cytosol)
   Genes: SGL_RS03410 or SGL_RS13490

7. Homoserine kinase, EC 2.7.1.39
   ATP C10H12N5O13P3 + L-Homoserine -> ADP C10H12N5O10P2 + H+ + O-Phospho-L-homoserine  (cytosol)
   Genes: SGL_RS07645

8. Threonine synthase, EC 4.2.3.1
   H2O + O-Phospho-L-homoserine -> Phosphate + L-Threonine  (cytosol)
   Genes: SGL_RS07980 or SGL_RS10720

9. Succinyl-diaminopimelate desuccinylase, EC 3.5.1.18
   H2O + N-Succinyl-LL-2,6-diaminoheptanedioate -> LL-2,6-Diaminoheptanedioate + Succinate  (cytosol)

10. Diaminopimelate epimerase, EC 5.1.1.7
   LL-2,6-Diaminoheptanedioate <-> Meso-2,6-Diaminoheptanedioate  (cytosol)
   Genes: SGL_RS17890

11. Diaminopimelate decarboxylase, EC 4.1.1.20
   H+ + Meso-2,6-Diaminoheptanedioate -> CO2 + L-Lysine  (cytosol)
   Genes: SGL_RS16710

Genes: SGL_RS16920, SGL_RS17290, SGL_RS16710, SGL_RS17890, SGL_RS07645, SGL_RS02200, SGL_RS16925, SGL_RS03410, SGL_RS13490, SGL_RS07980, SGL_RS10720